Purine metabolism in Lactococcus lactis subsp. cremoris UC509.9
Subsystem of Path2Models BMID000000142277, a genome-scale metabolic model of Lactococcus lactis subsp. cremoris UC509.9. It holds 77 reactions and 53 genes.
The model assigns no subsystems; reactions are grouped by the KEGG pathway of their KEGG reaction, so a group may be only a fragment of its pathway. Arrows are two-way because the pipeline did not curate directions.

reaction | equation | compartment | EC | gene rule | PMID
ATP:pyruvate 2-O-phosphotransferase | pyruvate + ATP ⇌ H(+) + ADP + phosphoenolpyruvate | intracellular | 2.7.1.40 | uc509_1347 | -
GTP:pyruvate 2-O-phosphotransferase | H(+) + pyruvate + GTP ⇌ H(+) + GDP(2-) + phosphoenolpyruvate | intracellular | 2.7.1.40 | uc509_1347 | -
2'-Deoxyguanosine 5'-diphosphate:oxidized-thioredoxin 2'-oxidoreductase | thioredoxin + GDP(2-) ⇌ thioredoxin disulfide + H2O + dGDP | intracellular | 1.17.4.1 | uc509_1027 or uc509_1028 | -
ATP:dGMP phosphotransferase | dGDP + ADP ⇌ ATP + dGMP(2-) | intracellular | 2.7.4.12, 2.7.4.8 | uc509_1873 | -
2'-Deoxyguanosine 5'-monophosphate phosphohydrolase | H2O + dGMP(2-) ⇌ 2'-deoxyguanosine + phosphate | intracellular | 3.1.3.2, 3.1.3.31, 3.1.3.5, 3.1.3.6, 3.6.1.11 | uc509_1094 | -
Deoxyguanosine:orthophosphate ribosyltransferase | guanine + 2-deoxy-alpha-D-ribose 1-phosphate(2-) ⇌ 2'-deoxyguanosine + phosphate | intracellular | 2.4.2.1, 2.4.2.4 | uc509_0967 | -
ATP:deoxyguanosine 5'-phosphotransferase | H(+) + dGMP(2-) + ADP ⇌ ATP + 2'-deoxyguanosine | intracellular | 2.7.1.113, 2.7.1.74 | uc509_1094 | -
2'-Deoxyguanosine 5'-triphosphate diphosphohydrolase | H2O + dGTP(3-) ⇌ H(+) + diphosphate(3-) + dGMP(2-) | intracellular | 3.5.4.25, 3.6.1.-, 3.6.1.19, 3.6.1.23, 3.6.1.55, 3.6.1.56 | uc509_1295 | -
5-phosphoribosylamine:diphosphate phospho-alpha-D-ribosyltransferase (glutamate-amidating) | H2O + L-glutamine zwitterion + 5-phosphoribosyl diphosphate ⇌ diphosphate(3-) + 5-phosphonato-D-ribosylaminium(1-) + L-glutamate | intracellular | 2.4.2.14 | uc509_1480 | -
Xanthosine-5'-phosphate:L-glutamine amido-ligase (AMP-forming) | H2O + 5'-xanthylate(2-) + ATP + L-glutamine zwitterion ⇌ 2 H(+) + diphosphate(3-) + GMP(3-) + AMP + L-glutamate | intracellular | 6.3.4.1, 6.3.5.2 | uc509_1451 | -
5'-Phosphoribosylformylglycinamide:L-glutamine amido-ligase (ADP-forming) | H2O + ATP + L-glutamine zwitterion + N(2)-formyl-N(1)-(5-phospho-D-ribosyl)glycinamide(2-) ⇌ H(+) + 2-(Formamido)-N1-(5-prime-phosphoribosyl)acetamidine + ADP + L-glutamate + phosphate | intracellular | 6.3.5.3 | uc509_1481 or uc509_1482 or uc509_1483 | -
2-(Formamido)-N1-(5-phosphoribosyl)acetamidine cyclo-ligase (ADP-forming) | H(+) + ATP + 2-(Formamido)-N1-(5-prime-phosphoribosyl)acetamidine ⇌ H(+) + 5-amino-1-(5-phosphonato-D-ribosyl)imidazol-3-ium + ADP + phosphate | intracellular | 6.3.3.1 | uc509_1472 | -
5-amino-1-(5-phospho-D-ribosyl)imidazole:carbon-dioxide ligase (ADP-forming) | 2 H(+) + 5-carboxylatoamino-1-(5-O-phosphonato-D-ribosyl)imidazole(3-) + ADP + phosphate ⇌ ATP + 5-amino-1-(5-phosphonato-D-ribosyl)imidazol-3-ium + bicarbonate | intracellular | 6.3.4.18 | uc509_1458 | -
inosine-5'-phosphate:NADP+ oxidoreductase (aminating) | 2 H(+) + GMP(3-) + NADPH ⇌ IMP(2-) + NH4(+) + NADP(+) | intracellular | 1.6.6.8, 1.7.1.7 | uc509_1156 | -
IMP:L-aspartate ligase (GDP-forming) | H(+) + IMP(2-) + L-aspartate(1-) + GTP ⇌ 2 H(+) + GDP(2-) + N(6)-(1,2-dicarboxylatoethyl)-AMP(4-) + phosphate | intracellular | 6.3.4.4 | uc509_1913 | -
N6-(1,2-dicarboxyethyl)AMP AMP-lyase (fumarate-forming) | AMP + fumarate(2-) ⇌ N(6)-(1,2-dicarboxylatoethyl)-AMP(4-) | intracellular | 4.3.2.2 | uc509_1592 | -
ATP:GMP phosphotransferase | H(+) + GMP(3-) + ATP ⇌ GDP(2-) + ADP | intracellular | 2.7.4.8 | uc509_1873 | -
polyribonucleotide:phosphate guanylyltransferase | A 3'-phosphopolynucleotide + phosphate ⇌ GDP(2-) + A 3'-phosphopolynucleotide | intracellular | 2.7.7.8 | uc509_1813 | -
polyribonucleotide:phosphate adenylyltransferase | A 3'-phosphopolynucleotide + phosphate ⇌ A 3'-phosphopolynucleotide + ADP | intracellular | 2.7.7.8 | uc509_1813 | -
ATP:polynucleotide adenylyltransferase | ATP + A 3'-phosphopolynucleotide ⇌ diphosphate(3-) + A 3'-phosphopolynucleotide | intracellular | 2.7.7.19, 2.7.7.48, 2.7.7.6 | uc509_0642 or uc509_1752 or uc509_1753 or uc509_1872 or uc509_2053 | -
GTP:RNA guanylyltransferase (DNA-directed) | A 3'-phosphopolynucleotide + GTP ⇌ diphosphate(3-) + A 3'-phosphopolynucleotide | intracellular | 2.7.7.48, 2.7.7.6 | uc509_0642 or uc509_1752 or uc509_1753 or uc509_1872 or uc509_2053 | -
Deoxyadenosine 5'-triphosphate:DNA deoxynucleotidyltransferase (DNA-directed) | diphosphate(3-) + DNA ⇌ dATP + DNA | intracellular | 2.7.7.7 | uc509_0002 or uc509_0423 or uc509_0517 or uc509_1035 or uc509_1605 or uc509_2105 or uc509_2122 or uc509_2173 | -
2'-Deoxyadenosine 5'-triphosphate:oxydized-thioredoxin 2'-oxidoreductase | thioredoxin + ATP ⇌ thioredoxin disulfide + H2O + dATP | intracellular | 1.17.4.2 | uc509_0274 | -
dATP:pyruvate 2-O-phosphotransferase | pyruvate + dATP ⇌ H(+) + dADP + phosphoenolpyruvate | intracellular | 2.7.1.40 | uc509_1347 | -
2'-Deoxyadenosine 5'-diphosphate:oxidized-thioredoxin 2'-oxidoreductase | thioredoxin + ADP ⇌ thioredoxin disulfide + H2O + dADP | intracellular | 1.17.4.1 | uc509_1027 or uc509_1028 | -
ATP:dAMP phosphotransferase | dADP + ADP ⇌ ATP + dAMP | intracellular | 2.7.4.11, 2.7.4.3 | uc509_2057 | -
2'-Deoxyadenosine 5'-monophosphate phosphohydrolase | H2O + dAMP ⇌ 2'-deoxyadenosine + phosphate | intracellular | 3.1.3.5 | uc509_1094 | -
Deoxyadenosine aminohydrolase | H(+) + H2O + 2'-deoxyadenosine ⇌ NH4(+) + 2'-deoxyinosine | intracellular | 3.5.4.17, 3.5.4.4 | uc509_0295 | -
Deoxyinosine:orthophosphate ribosyltransferase | hypoxanthine + 2-deoxy-alpha-D-ribose 1-phosphate(2-) ⇌ phosphate + 2'-deoxyinosine | intracellular | 2.4.2.1, 2.4.2.4 | uc509_0967 | -
Adenosine aminohydrolase | H(+) + H2O + adenosine ⇌ NH4(+) + inosine | intracellular | 3.5.4.4 | uc509_0295 | -
Inosine 5'-monophosphate phosphohydrolase | inosine + phosphate ⇌ IMP(2-) + H2O | intracellular | 3.1.3.1, 3.1.3.31, 3.1.3.5 | uc509_1094 | -
IMP:NAD+ oxidoreductase | H(+) + NADH(2-) + 5'-xanthylate(2-) ⇌ IMP(2-) + H2O + NAD(+) | intracellular | 1.1.1.205 | uc509_0222 | -
IMP:diphosphate phospho-D-ribosyltransferase | hypoxanthine + 5-phosphoribosyl diphosphate ⇌ diphosphate(3-) + IMP(2-) | intracellular | 2.4.2.8 | uc509_0018 or uc509_1466 | -
Inosine 5'-triphosphate pyrophosphohydrolase | H2O + ITP(3-) ⇌ H(+) + diphosphate(3-) + IMP(2-) | intracellular | 3.6.1.-, 3.6.1.19, 3.6.1.8 | uc509_1295 | -
IMP 1,2-hydrolase (decyclizing) | IMP(2-) + H2O ⇌ 5-formamido-1-(5-phospho-D-ribosyl)imidazole-4-carboxamide(2-) | intracellular | 2.1.2.3, 3.5.4.10 | uc509_1465 | -
10-Formyltetrahydrofolate:5'-phosphoribosyl-5-amino-4-imidazolecarboxamide formyltransferase | 10-formyltetrahydrofolate(2-) + 5-amino-1-(5-phospho-D-ribosyl)imidazole-4-carboxamide(2-) ⇌ 5-formamido-1-(5-phospho-D-ribosyl)imidazole-4-carboxamide(2-) + (6S)-5,6,7,8-tetrahydrofolate | intracellular | 2.1.2.3 | uc509_1465 or uc509_0971 or uc509_1471 | -
5-formaminoimidazole-4-carboxamide-1-beta-D-ribofuranosyl 5'-monophosphate synthetase | ATP + 5-amino-1-(5-phospho-D-ribosyl)imidazole-4-carboxamide(2-) + formate ⇌ 5-formamido-1-(5-phospho-D-ribosyl)imidazole-4-carboxamide(2-) + ADP + phosphate | intracellular | 6.3.4.- | uc509_1465 | -
10-Formyltetrahydrofolate:5'-phosphoribosylglycinamide formyltransferase | H(+) + N(2)-formyl-N(1)-(5-phospho-D-ribosyl)glycinamide(2-) + (6S)-5,6,7,8-tetrahydrofolate ⇌ 10-formyltetrahydrofolate(2-) + N(1)-(5-phospho-D-ribosyl)glycinamide(1-) | intracellular | 2.1.2.2 | uc509_1471 or uc509_0971 or uc509_1465 | -
5-Phospho-D-ribosylamine:glycine ligase (ADP-forming) | H(+) + N(1)-(5-phospho-D-ribosyl)glycinamide(1-) + ADP + phosphate ⇌ glycine + ATP + 5-phosphonato-D-ribosylaminium(1-) | intracellular | 6.3.4.13 | uc509_1461 | -
5'-Inosinate phosphoribohydrolase | hypoxanthine + D-ribose 5-phosphate ⇌ IMP(2-) + H2O | intracellular | 3.2.2.12 | uc509_0018 or uc509_1466 | -
AMP:diphosphate phospho-D-ribosyltransferase | adenine + 5-phosphoribosyl diphosphate ⇌ diphosphate(3-) + AMP | intracellular | 2.4.2.7, 2.4.2.8 | uc509_0641 | -
Xanthosine-5'-phosphate:ammonia ligase (AMP-forming) | 2 H(+) + diphosphate(3-) + GMP(3-) + AMP ⇌ NH4(+) + 5'-xanthylate(2-) + ATP | intracellular | 6.3.4.1, 6.3.5.2 | uc509_1451 | -
ATP:carbamate phosphotransferase | 2 H(+) + carbamoyl phosphate(2-) + ADP ⇌ CO(2) + NH4(+) + ATP | intracellular | 2.7.2.2 | uc509_2006 | -
XMP:pyrophosphate phosphoribosyltransferase | 9H-xanthine + 5-phosphoribosyl diphosphate ⇌ diphosphate(3-) + 5'-xanthylate(2-) | intracellular | 2.4.2.22, 2.4.2.8 | uc509_0018 or uc509_1466 or uc509_1161 | -
GMP:diphosphate 5-phospho-alpha-D-ribosyltransferase | guanine + 5-phosphoribosyl diphosphate ⇌ diphosphate(3-) + GMP(3-) | intracellular | 2.4.2.22, 2.4.2.7, 2.4.2.8 | uc509_0018 or uc509_1466 or uc509_1161 or uc509_0641 | -
Guanosine 5'-monophosphate phosphohydrolase | guanosine + phosphate ⇌ GMP(3-) + H2O | intracellular | 3.1.3.1, 3.1.3.2, 3.1.3.25, 3.1.3.31, 3.1.3.5, 3.1.3.6, 3.6.1.11 | uc509_1094 | -
GTP diphosphohydrolase (diphosphate-forming) | H2O + GTP ⇌ H(+) + diphosphate(3-) + GMP(3-) | intracellular | 3.5.4.25, 3.6.1.19, 3.6.1.55, 3.6.1.8, 3.6.1.9 | uc509_1295 | -
Deoxyguanosine 5'-triphosphate:DNA deoxynucleotidyltransferase (DNA-directed) | diphosphate(3-) + DNA ⇌ dGTP(3-) + DNA | intracellular | 2.7.7.7 | uc509_0002 or uc509_0423 or uc509_0517 or uc509_1035 or uc509_1605 or uc509_2105 or uc509_2122 or uc509_2173 | -
2'-Deoxyguanosine 5'-triphosphate:oxydized-thioredoxin 2'-oxidoreductase | thioredoxin + GTP ⇌ thioredoxin disulfide + H2O + dGTP(3-) | intracellular | 1.17.4.2 | uc509_0274 | -
dGTP:pyruvate 2-O-phosphotransferase | pyruvate + dGTP(3-) ⇌ H(+) + dGDP + phosphoenolpyruvate | intracellular | 2.7.1.40 | uc509_1347 | -
ATP:dGDP phosphotransferase | H(+) + ATP + dGDP ⇌ dGTP(3-) + ADP | intracellular | 2.7.4.6 | uc509_1347 | -
XTP pyrophosphohydrolase | H(+) + diphosphate(3-) + 5'-xanthylate(2-) ⇌ XTP(3-) + H2O | intracellular | 3.6.1.-, 3.6.1.19 | uc509_1295 | -
2'-Deoxyinosine-5'-triphosphate pyrophosphohydrolase | dITP + H2O ⇌ H(+) + diphosphate(3-) + dIMP | intracellular | 3.6.1.-, 3.6.1.19 | uc509_1295 | -
1-(5'-Phosphoribosyl)-5-amino-4-imidazolecarboxamide:pyrophosphate phosphoribosyltransferase | 5-phosphoribosyl diphosphate + 5-amino-4-imidazolecarboxyamide ⇌ diphosphate(3-) + 5-amino-1-(5-phospho-D-ribosyl)imidazole-4-carboxamide(2-) | intracellular | 2.4.2.7 | uc509_0641 | -
1-(5'-Phosphoribosyl)-5-amino-4-(N-succinocarboxamide)-imidazole AMP-lyase | (2S)-2-[5-amino-1-(5-O-phosphonato-beta-D-ribosyl)imidazole-4-carboxamido]succinate ⇌ 5-amino-1-(5-phospho-D-ribosyl)imidazole-4-carboxamide(2-) + fumarate(2-) | intracellular | 4.3.2.2 | uc509_1592 | -
Xanthosine 5'-phosphate phosphohydrolase | H2O + 5'-xanthylate(2-) ⇌ xanthosine + phosphate | intracellular | 3.1.3.5 | uc509_1094 | -
Xanthosine:orthophosphate ribosyltransferase | 9H-xanthine + alpha-D-ribose 1-phosphate(2-) ⇌ xanthosine + phosphate | intracellular | 2.4.2.-, 2.4.2.1 | uc509_0967 | -
inosine:phosphate alpha-D-ribosyltransferase | hypoxanthine + alpha-D-ribose 1-phosphate(2-) ⇌ inosine + phosphate | intracellular | 2.4.2.1, 2.4.2.15, 2.4.2.44 | uc509_0967 | -
Deoxyadenosine:orthophosphate ribosyltransferase | adenine + 2-deoxy-alpha-D-ribose 1-phosphate(2-) ⇌ 2'-deoxyadenosine + phosphate | intracellular | 2.4.2.1, 2.4.2.4 | uc509_0967 | -
ATP:deoxyadenosine 5'-phosphotransferase | H(+) + dAMP + ADP ⇌ ATP + 2'-deoxyadenosine | intracellular | 2.7.1.74, 2.7.1.76 | uc509_1094 | -
ATP:dADP phosphotransferase | ATP + dADP ⇌ dATP + ADP | intracellular | 2.7.4.6 | uc509_1347 | -
ATP:GDP phosphotransferase | H(+) + GTP + ADP ⇌ ATP + GDP(2-) | intracellular | 2.7.4.6, 2.7.4.8 | uc509_1347 | -
ATP:D-ribose-5-phosphate diphosphotransferase | H(+) + AMP + 5-phosphoribosyl diphosphate ⇌ ATP + D-ribose 5-phosphate | intracellular | 2.7.6.1 | uc509_0833 or uc509_1815 | -
D-Ribose 1,5-phosphomutase | alpha-D-ribose 1-phosphate(2-) ⇌ D-ribose 5-phosphate | intracellular | 5.4.2.2, 5.4.2.7 | uc509_0965 | -
ADP-ribose ribophosphohydrolase | H2O + ADP-D-ribose ⇌ 2 H(+) + AMP + D-ribose 5-phosphate | intracellular | 3.6.1.-, 3.6.1.13, 3.6.1.21, 3.6.1.53 | uc509_1844 | -
1-(5-Phosphoribosyl)-5-amino-4-carboxyimidazole:L-aspartate ligase (ADP-forming) | H(+) + (2S)-2-[5-amino-1-(5-O-phosphonato-beta-D-ribosyl)imidazole-4-carboxamido]succinate + ADP + phosphate ⇌ ATP + L-aspartate(1-) + 5-amino-1-(5-phosphonato-D-ribosyl)imidazole-4-carboxylate | intracellular | 6.3.2.6 | uc509_1484 | -
5-carboxyamino-1-(5-phospho-D-ribosyl)imidazole carboxymutase | 5-amino-1-(5-phosphonato-D-ribosyl)imidazole-4-carboxylate ⇌ 5-carboxylatoamino-1-(5-O-phosphonato-D-ribosyl)imidazole(3-) | intracellular | 5.4.99.18 | uc509_1459 | -
ATP:AMP phosphotransferase | AMP + ATP ⇌ 2 ADP | intracellular | 2.7.4.3 | uc509_2057 | -
ATP:GTP 3'-diphosphotransferase | H(+) + AMP + guanosine 3'-diphosphate 5'-triphosphate ⇌ ATP + GTP | intracellular | 2.7.6.5 | uc509_0086 or uc509_0382 | -
2',3'-Cyclic GMP 3'-nucleotidohydrolase | H2O + 2',3'-cyclic GMP ⇌ H(+) + 3'-GMP | intracellular | 3.1.4.16 | uc509_0312 | -
2',3'-Cyclic AMP 3'-nucleotidohydrolase | H2O + 2',3'-cyclic AMP ⇌ H(+) + 3'-AMP | intracellular | 3.1.4.16 | uc509_0312 | -
ATP:ADP phosphatransferase | ATP + ADP ⇌ ATP + ADP | intracellular | 2.4.2.12, 2.7.4.6, 3.6.4.10 | uc509_1347 | -
ATP:adenosine 5'-phosphotransferase | H(+) + AMP + ADP ⇌ adenosine + ATP | intracellular | 2.7.1.20, 2.7.1.74 | uc509_1094 | -
Adenosine 5'-monophosphate phosphohydrolase | adenosine + phosphate ⇌ AMP + H2O | intracellular | 3.1.3.1, 3.1.3.2, 3.1.3.31, 3.1.3.5, 3.1.3.6, 3.6.1.11, 3.6.1.5, 3.6.1.9 | uc509_1094 | -
Adenosine:phosphate alpha-D-ribosyltransferase | adenosine + phosphate ⇌ adenine + alpha-D-ribose 1-phosphate(2-) | intracellular | 2.4.2.1, 2.4.2.28 | uc509_0967 | -
Adenosine ribohydrolase | H2O + adenosine ⇌ adenine + beta-D-ribose | intracellular | 3.2.2.1, 3.2.2.7, 3.2.2.8 | uc509_0967 | -
guanosine:phosphate alpha-D-ribosyltransferase | guanine + alpha-D-ribose 1-phosphate(2-) ⇌ guanosine + phosphate | intracellular | 2.4.2.1, 2.4.2.15 | uc509_0967 | -